AGORA2 Escherichia coli O104 H4 str Ec11 4988: Tetrahydrobiopterin metabolism
Organism: Escherichia coli O104 H4 str Ec11 4988
3 reactions and 2 genes.

- 6,7-dihydrobiopterin + H+ + NADH -> NAD+ + 5,6,7,8-tetrahydrobiopterin in the cytosol. 6, 7-Dihydropteridine Reductase (EC 1.5.1.34), encoded by BAE65_RS01675.
- GTP + H2O -> 7,8-dihydroneopterin 3-triphosphate(4-) + Formate + H+ in the cytosol. GTP Cyclohydrolase I (EC 3.5.4.16), encoded by 1240764.3.2383_1.peg.
- 6,7-dihydrobiopterin + H+ + NADPH -> NADP+ + 5,6,7,8-tetrahydrobiopterin in the cytosol. NADPH:6, 7-Dihydropteridine Oxidoreductase Ec:1.5.1.34, encoded by BAE65_RS01675.

Genes: BAE65_RS01675, 1240764.3.2383_1.peg